De Novo Triacylglycerol Biosynthesis TG(22:2(13Z,16Z)/22:1(13Z)/18:3(9Z,12Z,15Z)) (SMP0173643)

Organism: Rattus norvegicus
Category: Metabolite Pathway / Metabolic
Propagated by homology from SMP0025096

Reactions among these elements
1. Dihydroxyacetone phosphate + NADH => Glycerol 3-phosphate + NAD; catalyst: Glycerol-3-phosphate dehydrogenase [NAD(+)], cytoplasmic
2. Docosadienoyl-CoA + Glycerol 3-phosphate => Coenzyme A + LysoPA(22:2(13Z,16Z)/0:0); catalyst: Glycerol-3-phosphate acyltransferase (Gpat2)
3. LysoPA(22:2(13Z,16Z)/0:0) + Erucoyl-CoA => Coenzyme A + PA(22:2(13Z,16Z)/22:1(13Z)); catalyst: 1-Acyl-sn-glycerol-3-phosphate acyltransferase
4. PA(22:2(13Z,16Z)/22:1(13Z)) + Water => DG(22:2(13Z,16Z)/22:1(13Z)/0:0) + Phosphate; catalyst: Phosphatidate phosphatase
5. DG(22:2(13Z,16Z)/22:1(13Z)/0:0) + α-Linolenoyl-CoA => TG(22:2(13Z,16Z)/22:1(13Z)/18:3(9Z,12Z,15Z)) + Coenzyme A; catalyst: Diacylglycerol O-acyltransferase

Proteins
Glycerol-3-phosphate dehydrogenase [NAD(+)], cytoplasmic (Gpd1, Q5I0F4)

Metabolites
Coenzyme A; DG(22:2(13Z,16Z)/22:1(13Z)/0:0); Dihydroxyacetone phosphate; Docosadienoyl-CoA; Erucoyl-CoA; Glycerol 3-phosphate; Hydrogen Ion; LysoPA(22:2(13Z,16Z)/0:0); NAD; NADH; PA(22:2(13Z,16Z)/22:1(13Z)); Phosphate; TG(22:2(13Z,16Z)/22:1(13Z)/18:3(9Z,12Z,15Z)); Water; α-Linolenoyl-CoA

Description
A triglyceride (TG, triacylglycerol, TAG, or triacylglyceride) is an ester derived from glycerol and three fatty acids. Triglycerides are the main constituents of body fat in humans and other animals, as well as vegetable fat. They are also present in the blood to enable the bidirectional transference of adipose fat and blood glucose from the liver, and are a major component of human skin oils. (Wikipedia) De novo biosynthesis of triglycerides is also known as the phosphatidic acid pathway, and it is mainly associated with the liver and adipose tissue. All membrane-localized enzymes are coloured dark green in the image. First, dihydroxyacetone phosphate (or glycerone phosphate) from glycolysis is used by the cytosolic enzyme glycerol-3-phosphate dehydrogenase [NAD(+)] to synthesize sn-glycerol 3-phosphate. Second, the mitochondrial outer membrane enzyme glycerol-3-phosphate acyltransferase esterifies an acyl-group to the sn-1 position of sn-glycerol 3-phosphate to form 1-acyl-sn-glycerol 3-phosphate (lysophosphatidic acid or LPA). The next three steps are localized to the endoplasmic reticulum membrane. The enzyme 1-acyl-sn-glycerol-3-phosphate acyltransferase converts LPA into phosphatidic acid (1,2-diacyl-sn-glycerol 3-phosphate) by esterifying an acyl-group to the sn-2 position of the glycerol backbone. Next, magnesium-dependent phosphatidate phosphatase catalyzes the conversion of phosphatidic acid into diacylglycerol. Last, the enzyme diacylglycerol O-acyltransferase synthesizes triacylglycerol from diacylglycerol and a fatty acyl-CoA.

References
PMID 15057822, PMID 22673903